AGORA2 Blautia torques ERR2221100: Phenylalanine metabolism
Organism: Blautia torques ERR2221100
10 reactions and 13 genes.

reaction | equation | compartment | EC | gene rule | PMID
3-deoxy-D-arabino-heptulosonate 7-phosphate synthetase | D-Erythrose 4-phosphate + H2O + Phosphoenolpyruvate -> 2-Dehydro-3-deoxy-D-arabino-heptonate 7-phosphate + phosphate | cytosol | 4.1.2.15 | unknown gene and ERR2221100.contigs.RAST.CDS.1587 and ERR2221100.contigs.RAST.CDS.457 | -
3-dehydroquinate synthase | 2-Dehydro-3-deoxy-D-arabino-heptonate 7-phosphate -> 3-Dehydroquinate + phosphate | cytosol | 4.2.3.4 | ERR2221100.contigs.RAST.CDS.458 | -
3-dehydroquinate dehydratase, irreversible | 3-Dehydroquinate -> 3-Dehydroshikimate + H2O | cytosol | 4.2.1.10 | ERR2221100.contigs.RAST.CDS.2854 | -
shikimate dehydrogenase | 3-Dehydroshikimate + H+ + NADPH <-> NADP+ + Shikimate | cytosol | 1.1.1.25 | ERR2221100.contigs.RAST.CDS.624 or ERR2221100.contigs.RAST.CDS.1904 | -
shikimate kinase | ATP + Shikimate -> ADP + H+ + Shikimate 5-phosphate | cytosol | 2.7.1.71 | ERR2221100.contigs.RAST.CDS.1526 or ERR2221100.contigs.RAST.CDS.623 | -
3-phosphoshikimate 1-carboxyvinyltransferase | Phosphoenolpyruvate + Shikimate 5-phosphate <-> 5-O-(1-Carboxyvinyl)-3-phosphoshikimate + phosphate | cytosol | 2.5.1.19 | ERR2221100.contigs.RAST.CDS.1970 | -
chorismate synthase | 5-O-(1-Carboxyvinyl)-3-phosphoshikimate -> chorismate + phosphate | cytosol | 4.2.3.5 | ERR2221100.contigs.RAST.CDS.2848 | -
L-arogenate:2-oxoglutarate aminotransferase | L-Arogenate + Oxaloacetate <-> L-aspartate + Prephenate | cytosol | 2.6.1.57 | ERR2221100.contigs.RAST.CDS.2235 | -
prephenate dehydratase | H+ + Prephenate -> CO2 + H2O + keto-phenylpyruvate | cytosol | 4.2.1.51 | ERR2221100.contigs.RAST.CDS.1583 | -
Phenylalanine Transaminase | 2-Oxoglutarate + L-phenylalanine <-> L-glutamate + keto-phenylpyruvate | cytosol | 2.6.1.1, 2.6.1.42, 2.6.1.5, 2.6.1.57, 2.6.1.58, 2.6.1.9 | ERR2221100.contigs.RAST.CDS.2235 or (ERR2221100.contigs.RAST.CDS.2234 and unknown gene) | -

Genes: ERR2221100.contigs.RAST.CDS.2848, ERR2221100.contigs.RAST.CDS.1587, ERR2221100.contigs.RAST.CDS.457, ERR2221100.contigs.RAST.CDS.458, ERR2221100.contigs.RAST.CDS.2854, ERR2221100.contigs.RAST.CDS.2235, ERR2221100.contigs.RAST.CDS.2234, ERR2221100.contigs.RAST.CDS.1583, ERR2221100.contigs.RAST.CDS.1970, ERR2221100.contigs.RAST.CDS.624, ERR2221100.contigs.RAST.CDS.1904, ERR2221100.contigs.RAST.CDS.1526, ERR2221100.contigs.RAST.CDS.623